# Degradation of aromatic compounds - Trichophyton benhamiae
KEGG pathway abe01220
Organism: Trichophyton benhamiae (Eukaryotes > Fungi > Ascomycetes > Eurotiomycetes)
The steps and any description are KEGG's general ones. This genome's genes are matched to them by orthology.
Class: Pathway map

Reactions:
  epsilon-Caprolactone => 6-Hydroxyhexanoic acid. epsilon-Caprolactone + H2O <=> 6-Hydroxyhexanoic acid (R03751, EC 3.1.1.17). Catalysed by gluconolactonase: ARB_07013.
  6-Hydroxyhexanoic acid => Adipate semialdehyde. 6-Hydroxyhexanoic acid + NADP+ <=> Adipate semialdehyde + NADPH + H+ (R05231, EC 1.1.1.2). Catalysed by alcohol dehydrogenase (NADP+): ARB_00450, ARB_05690, ARB_06120.
  1-Hydroxymethylnaphthalene => 1-Naphthaldehyde. 1-Hydroxymethylnaphthalene + NAD+ <=> 1-Naphthaldehyde + NADH + H+ (R06917, EC 1.1.1.1). Catalysed by S-(hydroxymethyl)glutathione dehydrogenase / alcohol dehydrogenase: ARB_06379; alcohol dehydrogenase, propanol-preferring: ARB_00923.
  (2-Naphthyl)methanol => 2-Naphthaldehyde. (2-Naphthyl)methanol + NAD+ <=> 2-Naphthaldehyde + NADH + H+ (R06927, EC 1.1.1.1). Catalysed by S-(hydroxymethyl)glutathione dehydrogenase / alcohol dehydrogenase: ARB_06379; alcohol dehydrogenase, propanol-preferring: ARB_00923.
